2702.436 (emmamglass/bacterialvaginosis_interactions): Starch and sucrose metabolism
Organism: Gardnerella vaginalis
12 reactions and 14 genes.
The model file names no subsystems; reactions are grouped by the subsystem or pathway that their identifiers have in BiGG, VMH, KEGG or MetaCyc, so a group may be only a fragment of its pathway.
Identifiers like gvh:HMPREF9231_0024 are KEGG genes, often of other species, which seem to stand in for this genome's matching genes.

1. 1,4-alpha-D-Glucan:orthophosphate alpha-D-glucosyltransferase (rxn31426_c), EC 2.4.1.1
   Glucose-1-phosphate + Amylose <=> Starch + Phosphate  (cytosol)
   Genes: gvh:HMPREF9231_0024 or thf:MA03_05655 or gvg:HMPREF0421_20237 or gvg:HMPREF0421_21288 or gva:HMPREF0424_0610 or cpf:CPF_1087 or gvg:HMPREF0421_21227 or gvh:HMPREF9231_1311

2. Maltose alpha-D-glucosylmutase (rxn15226_c), EC 5.4.99.16
   Maltose <=> TRHL  (cytosol)
   Genes: gvg:HMPREF0421_20243

3. beta-D-Glucose 1-phosphate 1,6-phosphomutase (rxn01967_c), EC 5.4.2.6
   beta-D-Glucose 1-phosphate <=> beta-D-Glucose 6-phosphate  (cytosol)
   Genes: aarg:Aargi30884_05980

4. maltose glucohydrolase (rxn32595_c), EC 3.2.1.20
   H2O + Maltose <=> 2 ALPHA-D-GLUCOSE  (cytosol)
   Genes: gwc:GWCH70_0704

5. R06088 (rxn28256_c), EC 3.2.1.20, 3.2.1.26, 3.2.1.48
   H2O + Sucrose <=> ALPHA-D-GLUCOSE + FRUCTOSE  (cytosol)
   Genes: gwc:GWCH70_0704

6. Isomaltose 6-alpha-D-glucanohydrolase (rxn15233_c), EC 3.2.1.10
   Brachiose + H2O <=> beta-D-Glucose + ALPHA-D-GLUCOSE  (cytosol)
   Genes: gvh:HMPREF9231_0082

7. Cellobiose Glucohydrolase (rxn33580_c), EC 3.2.1.21
   CELB + H2O <=> 2 beta-D-Glucose  (cytosol)
   Genes: now:GBF35_11770

8. 1,4-beta-D-Glucan glucohydrolase (rxn15428_c), EC 3.2.1.74
   H2O + Cellopentaose <=> Cellotetraose + ALPHA-D-GLUCOSE  (cytosol)

9. 1,4-beta-D-Glucan glucohydrolase (rxn15521_c), EC 3.2.1.74
   H2O + Celloheptaose <=> Cellohexaose + ALPHA-D-GLUCOSE  (cytosol)

10. 1,4-beta-D-Glucan glucohydrolase (rxn03488_c), EC 3.2.1.74
   Cellohexaose + H2O <=> Cellopentaose + D-Glucose  (cytosol)

11. D-Glucoside glucohydrolase (rxn06403_c), EC 3.2.1.21
   D-Glucoside + H2O <=> ROH + D-Glucose  (cytosol)
   Genes: now:GBF35_11770

12. Hexokinase (rxn38344_c), EC 2.7.1.1, 2.7.1.4
   FRUCTOSE + ATP <=> ADP + H+ + 6-O-phosphonato-beta-D-fructofuranose  (cytosol)
   Genes: gvh:HMPREF9231_0350